# Cardiolipin Biosynthesis CL(20:4(5Z,8Z,11Z,14Z)/20:4(5Z,8Z,11Z,14Z)/18:0/20:3(11Z,14Z,17Z)) (SMP0250540)

Organism: Homo sapiens
Category: Metabolite Pathway / Metabolic

## Summary
Cardiolipin (CL) is an important component of the inner mitochondrial membrane where it constitutes about 20% of the total lipid composition. It is essential for the optimal function of numerous enzymes that are involved in mitochondrial energy metabolism (Wikipedia). Cardiolipin biosynthesis occurs mainly in the mitochondria, but there also exists an alternative synthesis route for CDP-diacylglycerol that takes place in the endoplasmic reticulum. This second route may supplement this pathway. All membrane-localized enzymes are coloured dark green in the image. First, dihydroxyacetone phosphate (or glycerone phosphate) from glycolysis is used by the cytosolic enzyme glycerol-3-phosphate dehydrogenase [NAD(+)] to synthesize sn-glycerol 3-phosphate. Second, the mitochondrial outer membrane enzyme glycerol-3-phosphate acyltransferase esterifies an acyl-group to the sn-1 position of sn-glycerol 3-phosphate to form 1-acyl-sn-glycerol 3-phosphate (lysophosphatidic acid or LPA). Third, the enzyme 1-acyl-sn-glycerol-3-phosphate acyltransferase converts LPA into phosphatidic acid (PA or 1,2-diacyl-sn-glycerol 3-phosphate) by esterifying an acyl-group to the sn-2 position of the glycerol backbone. PA is then transferred to the inner mitochondrial membrane to continue cardiolipin synthesis. Fourth, magnesium-dependent phosphatidate cytidylyltransferase catalyzes the conversion of PA into CDP-diacylglycerol. Fifth, CDP-diacylglycerol--glycerol-3-phosphate 3-phosphatidyltransferase synthesizes phosphatidylglycerophosphate (PGP). Sixth, phosphatidylglycerophosphatase and protein-tyrosine phosphatase dephosphorylates PGP to form phosphatidylglycerol (PG). Last, cardiolipin synthase catalyzes the synthesis of cardiolipin by transferring a phosphatidyl group from a second CDP-diacylglycerol to PG. It requires a divalent metal cation cofactor.

## Reactions among these elements
1. Dihydroxyacetone phosphate + NADH => Glycerol 3-phosphate + NAD; catalysed by Glycerol-3-phosphate dehydrogenase [NAD(+)], cytoplasmic (GPD1)
2. Arachidonyl-CoA + Glycerol 3-phosphate => Coenzyme A + LysoPA(20:4(5Z,8Z,11Z,14Z)/0:0); catalysed by Glycerol-3-phosphate acyltransferase (GPAM)
3. LysoPA(20:4(5Z,8Z,11Z,14Z)/0:0) + Arachidonyl-CoA => PA(20:4(5Z,8Z,11Z,14Z)/20:4(5Z,8Z,11Z,14Z)) + Coenzyme A; catalysed by 1-Acyl-sn-glycerol-3-phosphate acyltransferase epsilon (AGPAT5)
4. Cytidine triphosphate + PA(20:4(5Z,8Z,11Z,14Z)/20:4(5Z,8Z,11Z,14Z)) => Pyrophosphate + CDP-DG(20:4(5Z,8Z,11Z,14Z)/20:4(5Z,8Z,11Z,14Z)); catalysed by Phosphatidate cytidylyltransferase 2 (CDS2)
5. CDP-DG(20:4(5Z,8Z,11Z,14Z)/20:4(5Z,8Z,11Z,14Z)) + Glycerol 3-phosphate => PGP(20:4(5Z,8Z,11Z,14Z)/20:4(5Z,8Z,11Z,14Z)) + Cytidine monophosphate; catalysed by CDP-diacylglycerol--glycerol-3-phosphate 3-phosphatidyltransferase, mitochondrial (PGS1)

## Proteins
Glycerol-3-phosphate dehydrogenase [NAD(+)], cytoplasmic (GPD1, P21695); 1-Acyl-sn-glycerol-3-phosphate acyltransferase epsilon (AGPAT5, Q9NUQ2); Phosphatidate cytidylyltransferase 2 (CDS2, O95674); CDP-diacylglycerol--glycerol-3-phosphate 3-phosphatidyltransferase, mitochondrial (PGS1, Q32NB8); Phosphatidylglycerophosphatase and protein-tyrosine phosphatase 1 (PTPMT1, Q8WUK0); Cardiolipin synthase (CRLS1, Q9UJA2); Glycerol-3-phosphate acyltransferase

## Genes in the diagram
GPAM

## Metabolites
Arachidonyl-CoA; CDP-DG(20:4(5Z,8Z,11Z,14Z)/20:4(5Z,8Z,11Z,14Z)); Coenzyme A; Cytidine monophosphate; Cytidine triphosphate; Dihydroxyacetone phosphate; Glycerol 3-phosphate; Hydrogen Ion; LysoPA(20:4(5Z,8Z,11Z,14Z)/0:0); NAD; NADH; PA(20:4(5Z,8Z,11Z,14Z)/20:4(5Z,8Z,11Z,14Z)); PG(16:0/16:0); PGP(20:4(5Z,8Z,11Z,14Z)/20:4(5Z,8Z,11Z,14Z)); Phosphate; Pyrophosphate; Water

## References
PMID 16678169, PMID 21173190, PMID 22409430, PMID 18238778, PMID 24549054, PMID 7772607, PMID 14702039, PMID 17974005